Lysine metabolism in Staphylococcus aureus subsp aureus CIG2018
Subsystem of AGORA2 Staphylococcus aureus subsp aureus CIG2018, a genome-scale metabolic model of Staphylococcus aureus subsp aureus CIG2018, version 2.01. It holds 8 reactions and 11 genes.

- L-Aspartate 4-semialdehyde + Pyruvate ⇌ 4-hydroxy-tetrahydrodipicolinate + H2O + H+ in the cytosol. 4-hydroxy-tetrahydrodipicolinate synthase, encoded by 931450.3.1750.peg.
- 4-hydroxy-tetrahydrodipicolinate + H+ + NADH ⇌ H2O + NAD+ + 2,3,4,5-Tetrahydrodipicolinate in the cytosol. 4-hydroxy-tetrahydrodipicolinate reductase, encoded by 931450.3.1751.peg.
- L-glutamate + H2O + H+ + 2,3,4,5-Tetrahydrodipicolinate → LL-2,6-Diaminoheptanedioate + 2-Oxoglutarate in the cytosol. L,L-diaminopimelate aminotransferase (irreversible), encoded by 931450.3.1752.peg.
- LL-2,6-Diaminoheptanedioate ⇌ meso-2,6-Diaminoheptanedioate in the cytosol. diaminopimelate epimerase (EC 5.1.1.7), encoded by DH52_RS12860.
- meso-2,6-Diaminoheptanedioate + H+ → CO2 + L-lysine in the cytosol. diaminopimelate decarboxylase (EC 4.1.1.20), encoded by 931450.3.1691_21.peg or 931450.3.2028_21.peg.
- H+ + L-lysine → 1,5-Diaminopentane + CO2 in the cytosol. lysine decarboxylase (EC 4.1.1.18), encoded by DH52_RS07840.
- 2-Oxoglutarate + N6-Acetyl-LL-2,6-diaminoheptanedioate ⇌ N Acetyl L 2 amino 6 oxopimelate + L-glutamate in the cytosol. Acetyl-L,L-diaminopimelate aminotransferase (EC 2.6.1.-), encoded by 931450.3.164.peg or 931450.3.1753.peg or 931450.3.875.peg.
- H2O + N6-Acetyl-LL-2,6-diaminoheptanedioate → LL-2,6-Diaminoheptanedioate + Acetate in the cytosol. N-acetyl-L,L-diaminopimelate deacetylase irreversible, encoded by 931450.3.1754_18.peg.